A KEGG organism pathway
Organism: Corynebacterium ulcerans BR-AD22 (Prokaryotes > Bacteria > Actinomycetota > Corynebacterium)
Genes are placed on KEGG's reference pathway by orthology. The organism may not use every step.

Reaction sequence 1
1. 3-Phospho-D-glycerate => 3-Phosphonooxypyruvate. 3-Phospho-D-glycerate + NAD+ <=> 3-Phosphonooxypyruvate + NADH + H+ (R01513, EC 1.1.1.95). Catalysed by D-3-phosphoglycerate dehydrogenase / 2-oxoglutarate reductase: serA (CULC22_00959).
2. 3-Phosphonooxypyruvate => O-Phospho-L-serine. O-Phospho-L-serine + 2-Oxoglutarate <=> 3-Phosphonooxypyruvate + L-Glutamate (R04173, EC 2.6.1.52). Catalysed by phosphoserine aminotransferase: serC (CULC22_00655).
3. O-Phospho-L-serine => L-Serine. O-Phospho-L-serine + H2O <=> L-Serine + Orthophosphate (R00582, EC 3.1.3.3). Catalysed by phosphoserine phosphatase: serB (CULC22_01839).

Reaction sequence 2 (genes listed for only part of it)
1. D-Ribulose 5-phosphate + Formaldehyde => D-arabino-Hex-3-ulose 6-phosphate. Reaction R05338. No gene is listed for this step.
2. D-arabino-Hex-3-ulose 6-phosphate => D-Fructose 6-phosphate. Reaction R05339. No gene is listed for this step.
3. D-Fructose 6-phosphate => D-Fructose 1,6-bisphosphate. ATP + D-Fructose 6-phosphate <=> ADP + D-Fructose 1,6-bisphosphate (R00756, EC 2.7.1.11). Catalysed by ATP-dependent phosphofructokinase / diphosphate-dependent phosphofructokinase: pfkA (CULC22_00941).
4. D-Fructose 1,6-bisphosphate <=> D-Glyceraldehyde 3-phosphate. D-Fructose 1,6-bisphosphate <=> Glycerone phosphate + D-Glyceraldehyde 3-phosphate (R01068, EC 4.1.2.13). Catalysed by fructose-bisphosphate aldolase, class II: fba (CULC22_02095).

Further reactions
  Glycine => L-Serine. 5,10-Methylenetetrahydrofolate + Glycine + H2O <=> Tetrahydrofolate + L-Serine (R00945, EC 2.1.2.1). Catalysed by glycine hydroxymethyltransferase: glyA (CULC22_00787).
  2-Phospho-D-glycerate <=> Phosphoenolpyruvate. 2-Phospho-D-glycerate <=> Phosphoenolpyruvate + H2O (R00658, EC 4.2.1.11). Catalysed by enolase 1/2/3: eno (CULC22_00771).
  Phosphoenolpyruvate => Oxaloacetate. Orthophosphate + Oxaloacetate <=> H2O + Phosphoenolpyruvate + CO2 (R00345, EC 4.1.1.31). Catalysed by phosphoenolpyruvate carboxylase: ppc (CULC22_01219).
  Oxaloacetate => (S)-Malate. (S)-Malate + NAD+ <=> Oxaloacetate + NADH + H+ (R00342, EC 1.1.1.37). Catalysed by malate dehydrogenase: mdh (CULC22_01752).
  Acetate <=> Acetyl phosphate. ATP + Acetate <=> ADP + Acetyl phosphate (R00315, EC 2.7.2.1). Catalysed by acetate kinase: ack (CULC22_02065).
  Acetyl phosphate <=> Acetyl-CoA. Acetyl-CoA + Orthophosphate <=> CoA + Acetyl phosphate (R00230, EC 2.3.1.8). Catalysed by phosphate acetyltransferase: pta (CULC22_02066).
  (2R)-3-Sulfolactate => 3-Sulfopyruvate. (2R)-3-Sulfolactate + NAD+ <=> 3-Sulfopyruvate + NADH + H+ (R07136, EC 1.1.1.37). Catalysed by malate dehydrogenase: mdh.
  D-Fructose 1,6-bisphosphate => D-Fructose 6-phosphate. D-Fructose 1,6-bisphosphate + H2O <=> D-Fructose 6-phosphate + Orthophosphate (R00762, EC 3.1.3.11). Catalysed by fructose-1,6-bisphosphatase II: glpX (CULC22_00796).
  L-Serine => 5,10-Methylenetetrahydromethanopterin. L-Serine + 5,6,7,8-Tetrahydromethanopterin <=> 5,10-Methylenetetrahydromethanopterin + Glycine + H2O (R09099, EC 2.1.2.1). Catalysed by glycine hydroxymethyltransferase: glyA.
  2-Phospho-D-glycerate <=> 3-Phospho-D-glycerate (R01518, EC 5.4.2.11). Catalysed by 2,3-bisphosphoglycerate-dependent phosphoglycerate mutase: gpmA (CULC22_00305).

Compounds on the reference map, across all species
CO2; Pyruvate; Acetyl-CoA; Acetate; Oxaloacetate; Glycine; Glyoxylate; Formate; L-Serine; Formaldehyde; Phosphoenolpyruvate; L-Tyrosine; D-Fructose 6-phosphate; Tetrahydrofolate; Glycerone phosphate; D-Glyceraldehyde 3-phosphate; Methanol; 5,10-Methylenetetrahydrofolate; (S)-Malate; Hydroxypyruvate; Glycerone; 3-Phospho-D-glycerate; D-Ribulose 5-phosphate; Methylamine; Acetyl phosphate; D-Xylulose 5-phosphate; CO; D-Glycerate; 2-Oxoadipate; D-Fructose 1,6-bisphosphate; Tyramine; Dimethylamine; Trimethylamine; Sulfoacetaldehyde; 2-Phospho-D-glycerate; Methanofuran; Coenzyme F420; Formylmethanofuran; O-Phospho-L-serine; S-Formylglutathione; N-Methyl-L-glutamate; Reduced coenzyme F420; Trimethylamine N-oxide; 5,6,7,8-Tetrahydromethanopterin; 5-Formyl-5,6,7,8-tetrahydromethanopterin; Methane; 3-Phosphonooxypyruvate; Coenzyme M; 2-(Methylthio)ethanesulfonate; 5,10-Methenyltetrahydromethanopterin; L-Malyl-CoA; 5,10-Methylenetetrahydromethanopterin; 5-Methyl-5,6,7,8-tetrahydromethanopterin; Coenzyme B; 5-Amino-6-(1-D-ribitylamino)uracil; Coenzyme M 7-mercaptoheptanoylthreonine-phosphate heterodisulfide; 3-Sulfopyruvate; D-arabino-Hex-3-ulose 6-phosphate; (2R)-O-Phospho-3-sulfolactate; (2R)-3-Sulfolactate; S-(Hydroxymethyl)glutathione; (R)-(Homo)2-citrate; 2-Oxopimelate; 2-Oxosuberate; 7-Oxoheptanoic acid; 7-Mercaptoheptanoic acid; 7-Mercaptoheptanoylthreonine; (-)-threo-Iso(homo)2-citrate; (R)-(Homo)3-citrate; (-)-threo-Iso(homo)3-citrate; 5-Methyl-H4SPT; Tetrahydrosarcinapterin; Coenzyme F420-3; Coenzyme F420-1; Coenzyme F420-0; 7,8-Didemethyl-8-hydroxy-5-deazariboflavin; (2S)-Lactyl-2-diphospho-5'-guanosine; (2S)-2-Phospholactate; cis-(Homo)2-aconitate; cis-(Homo)3-aconitate; gamma-Glutamyltyramine; (5-Formylfuran-3-yl)methyl phosphate; [5-(Aminomethyl)furan-3-yl]methyl phosphate; [5-(Aminomethyl)furan-3-yl]methyl diphosphate; (4-{4-[2-(gamma-L-Glutamylamino)ethyl]phenoxymethyl}furan-2-yl)methanamine; 5-Amino-5-(4-hydroxybenzyl)-6-(D-ribitylimino)-5,6-dihydrouracil; Dehydro coenzyme F420-0; Enolpyruvoyl-2-diphospho-5'-guanosine

The pathway described above: Methane metabolism - Corynebacterium ulcerans BR-AD22
KEGG pathway cul00680
Class: Metabolism > Energy metabolism

Methane is metabolized principally by methanotrophs and methanogens in the global carbon cycle. Methanotrophs consume methane as the only source of carbon, while methanogens produce methane as a metabolic byproduct. Methylotrophs, which are microorganisms that can obtain energy for growth by oxidizing one-carbon compounds, such as methanol and methane, are situated between methanotrophs and methanogens. Methanogens can obtain energy for growth by converting a limited number of substrates to methane under anaerobic conditions. Three types of methanogenic pathways are known: CO2 to methane, methanol to methane, and acetate to methane. Methanogens use 2-mercaptoethanesulfonate (CoM; coenzyme M) as the terminal methyl carrier in methanogenesis and have four enzymes for CoM biosynthesis. Coenzyme B-Coenzyme M heterodisulfide reductase (Hdr), requiring for the final reaction steps of methanogenic pathway, is divided into two types: cytoplasmic HdrABC in most methanogens and membrane-bound HdrED in Methanosarcina species. In methanotrophs and methyltrophs methane is oxidized to form formaldehyde, which is at the diverging point for further oxidation to CO2 for energy source and assimilation for biosynthesis. There are three pathways that convert formaldehyde to C2 or C3 compounds: serine pathway, ribulose monophosphate pathway, and xylulose monophosphate pathway. The first two pathways are found in prokaryotes and the third is found in yeast. As a special case of methylotrophs, various amines can be used as carbon sources in trimethylamine metabolism.

Modules complete in this genome
  Serine biosynthesis, glycerate-3P => serine (M00020)

Related pathways
  Glycolysis / Gluconeogenesis; Pentose phosphate pathway; Glycine, serine and threonine metabolism; Lysine biosynthesis; Glyoxylate and dicarboxylate metabolism; Other carbon fixation pathways; Riboflavin metabolism; Folate biosynthesis; Nitrogen metabolism; Sulfur metabolism
